Transport, periplasmatic in Haemophilus parainfluenzae HK262 (part 2 of 2)
Subsystem of AGORA2 Haemophilus parainfluenzae HK262, a genome-scale metabolic model of Haemophilus parainfluenzae HK262, version 2.01. It holds 309 reactions.
Reactions are grouped by the subsystem they have in other AGORA2 strains.

153. Glycerol diffusion extracellular to periplasm (GLYCtex)
   Glycerol [extracellular] <=> Glycerol [periplasm]

154. Glycerol Transport via Channel, periplasmatic (GLYCtpp)
   Glycerol [cytoplasm] <=> Glycerol [periplasm]

155. Glycyl-L-glutamine diffusion extracellular to periplasm (GLYGLNtex)
   Glycyl-L-glutamine [extracellular] <=> Glycyl-L-glutamine [periplasm]

156. Glycyl-L-glutamine transport via ABC system, periplasmatic (GLYGLNabcpp)
   ATP [cytoplasm] + Glycyl-L-glutamine [periplasm] + H2O [cytoplasm] => ADP [cytoplasm] + Glycyl-L-glutamine [cytoplasm] + H+ [cytoplasm] + phosphate [cytoplasm]

157. Glycyl-L-glutamate diffusion extracellular to periplasm (GLYGLUtex)
   Glycyl-L-glutamate [extracellular] <=> Glycyl-L-glutamate [periplasm]

158. Glycyl-L-glutamate transport via ABC system, periplasmatic (GLYGLUabcpp)
   ATP [cytoplasm] + Glycyl-L-glutamate [periplasm] + H2O [cytoplasm] => ADP [cytoplasm] + Glycyl-L-glutamate [cytoplasm] + H+ [cytoplasm] + phosphate [cytoplasm]

159. Glycylleucine diffusion extracellular to periplasm (GLYLEUtex)
   Glycylleucine [extracellular] <=> Glycylleucine [periplasm]

160. Transport of Glycylleucine by the Apical Pept1 Amino Acid Transporters, periplasmatic (GLYLEUPEPT1tcpp)
   Glycylleucine [periplasm] + H+ [periplasm] => Glycylleucine [cytoplasm] + H+ [cytoplasm]

161. Glycyl-L-methionine diffusion extracellular to periplasm (GLYMETtex)
   Glycyl-L-methionine [extracellular] <=> Glycyl-L-methionine [periplasm]

162. Glycyl-L-methionine transport via ABC system, periplasmatic (GLYMETabcpp)
   ATP [cytoplasm] + Glycyl-L-methionine [periplasm] + H2O [cytoplasm] => ADP [cytoplasm] + Glycyl-L-methionine [cytoplasm] + H+ [cytoplasm] + phosphate [cytoplasm]

163. Glycylphenylalanine diffusion extracellular to periplasm (GLYPHEtex)
   Glycylphenylalanine [extracellular] <=> Glycylphenylalanine [periplasm]

164. Glycyl-L-phenylalanine transport via ABC system, periplasmatic (GLYPHEabcpp)
   ATP [cytoplasm] + Glycylphenylalanine [periplasm] + H2O [cytoplasm] => ADP [cytoplasm] + Glycylphenylalanine [cytoplasm] + H+ [cytoplasm] + phosphate [cytoplasm]

165. Glycylproline diffusion extracellular to periplasm (GLYPROtex)
   Glycylproline [extracellular] <=> Glycylproline [periplasm]

166. Glycyl-L-proline transport via ABC system, periplasmatic (GLYPROabcpp)
   ATP [cytoplasm] + Glycylproline [periplasm] + H2O [cytoplasm] => ADP [cytoplasm] + Glycylproline [cytoplasm] + H+ [cytoplasm] + phosphate [cytoplasm]

167. Glycyl-L-tyrosine diffusion extracellular to periplasm (GLYTYRtex)
   Glycyl-L-tyrosine [extracellular] <=> Glycyl-L-tyrosine [periplasm]

168. Glycyl-L-tyrosine transport via ABC system, periplasmatic (GLYTYRabcpp)
   ATP [cytoplasm] + Glycyl-L-tyrosine [periplasm] + H2O [cytoplasm] => ADP [cytoplasm] + Glycyl-L-tyrosine [cytoplasm] + H+ [cytoplasm] + phosphate [cytoplasm]

169. Glycine diffusion extracellular to periplasm (GLYtex)
   Glycine [extracellular] <=> Glycine [periplasm]

170. Guanosine diffusion extracellular to periplasm (GSNtex)
   Guanosine [extracellular] <=> Guanosine [periplasm]

171. Guanosine Transport in via Proton Symport Reversible, periplasmatic (GSNt2rpp)
   Guanosine [periplasm] + H+ [periplasm] <=> Guanosine [cytoplasm] + H+ [cytoplasm]

172. Guanine diffusion extracellular to periplasm (GUAtex)
   Guanine [extracellular] <=> Guanine [periplasm]

173. guanine transport in via proton symport, periplasmatic (GUAt2pp)
   Guanine [periplasm] + H+ [periplasm] => Guanine [cytoplasm] + H+ [cytoplasm]

174. Water diffusion extracellular to periplasm (H2Otex)
   H2O [extracellular] <=> H2O [periplasm]

175. H2O Transport via Diffusion, periplasmatic (H2Otpp)
   H2O [periplasm] <=> H2O [cytoplasm]

176. Hydrogen sulfide diffusion extracellular to periplasm (H2Stex)
   Hydrogen sulfide [extracellular] <=> Hydrogen sulfide [periplasm]

177. Hexadecanoate (n-C16:0) diffusion extracellular to periplasm (HDCAtex)
   Hexadecanoate (n-C16:0) [extracellular] <=> Hexadecanoate (n-C16:0) [periplasm]

178. Hexadecanoate transport via proton symport, periplasmatic (HDCAt2pp)
   H+ [periplasm] + Hexadecanoate (n-C16:0) [periplasm] => H+ [cytoplasm] + Hexadecanoate (n-C16:0) [cytoplasm]

179. L-histidine diffusion extracellular to periplasm (HIS_Ltex)
   L-histidine [extracellular] <=> L-histidine [periplasm]

180. L-histidine reversible transport via proton symport, periplasmatic (HISt2rpp)
   H+ [periplasm] + L-histidine [periplasm] <=> H+ [cytoplasm] + L-histidine [cytoplasm]

181. Hypoxanthine diffusion extracellular to periplasm (HXANtex)
   Hypoxanthine [extracellular] <=> Hypoxanthine [periplasm]

182. Hypoxanthine transport irreversible, periplasmatic (HYXNtipp)
   Hypoxanthine [periplasm] => Hypoxanthine [cytoplasm]

183. proton diffusion extracellular to periplasm (Htex)
   H+ [extracellular] <=> H+ [periplasm]

184. L-isoleucine diffusion extracellular to periplasm (ILE_Ltex)
   L-isoleucine [extracellular] <=> L-isoleucine [periplasm]

185. L-isoleucine reversible transport via proton symport, periplasmatic (ILEt2rpp)
   H+ [periplasm] + L-isoleucine [periplasm] <=> H+ [cytoplasm] + L-isoleucine [cytoplasm]

186. Transport of L-Isoleucine  via Sodium Symport, periplasmatic (ILEt4pp)
   L-isoleucine [periplasm] + Sodium [periplasm] => L-isoleucine [cytoplasm] + Sodium [cytoplasm]

187. Inosine diffusion extracellular to periplasm (INStex)
   Inosine [extracellular] <=> Inosine [periplasm]

188. Inosine Transport in via Proton Symport, Reversible, periplasmatic (INSt2pp)
   H+ [periplasm] + Inosine [periplasm] <=> H+ [cytoplasm] + Inosine [cytoplasm]

189. Lactulose diffusion extracellular to periplasm (LACTLtex)
   Lactulose [extracellular] <=> Lactulose [periplasm]

190. Lactulose transport via proton symport, periplasmatic (LACTLtpp)
   H+ [periplasm] + Lactulose [periplasm] <=> H+ [cytoplasm] + Lactulose [cytoplasm]

191. L-lactate diffusion extracellular to periplasm (LAC_Ltex)
   L-lactate [extracellular] <=> L-lactate [periplasm]

192. L-Lactate Reversible Transport via Proton Symport, periplasmatic (L_LACt2rpp)
   H+ [periplasm] + L-lactate [periplasm] <=> H+ [cytoplasm] + L-lactate [cytoplasm]

193. L-leucine diffusion extracellular to periplasm (LEU_Ltex)
   L-leucine [extracellular] <=> L-leucine [periplasm]

194. L-leucine reversible transport via proton symport, periplasmatic (LEUt2rpp)
   H+ [periplasm] + L-leucine [periplasm] <=> H+ [cytoplasm] + L-leucine [cytoplasm]

195. Transport of L-Leucine via Sodium Symport, periplasmatic (LEUt4pp)
   L-leucine [periplasm] + Sodium [periplasm] => L-leucine [cytoplasm] + Sodium [cytoplasm]

196. L-lysine diffusion extracellular to periplasm (LYS_Ltex)
   L-lysine [extracellular] <=> L-lysine [periplasm]

197. Glycodeoxycholic Acid diffusion extracellular to periplasm (M01989tex)
   Glycodeoxycholic Acid [extracellular] <=> Glycodeoxycholic Acid [periplasm]

198. Maltose diffusion extracellular to periplasm (MALTtex)
   Maltose [extracellular] <=> Maltose [periplasm]

199. maltose transport via PEP:Pyr PTS, periplasmatic (MALTptspp)
   Maltose [periplasm] + Phosphoenolpyruvate [cytoplasm] => Maltose 6-phosphate [cytoplasm] + Pyruvate [cytoplasm]

200. (S)-malate(2-) diffusion extracellular to periplasm (MAL_Ltex)
   L-malate [extracellular] <=> L-malate [periplasm]

201. na1[c]/malate symporter, periplasmatic (MALNAtpp)
   L-malate [periplasm] + Sodium [periplasm] <=> L-malate [cytoplasm] + Sodium [cytoplasm]

202. L-malate reversible transport via proton symport, periplasmatic (MALt2rpp)
   H+ [periplasm] + L-malate [periplasm] <=> H+ [cytoplasm] + L-malate [cytoplasm]

203. methanol diffusion extracellular to periplasm (MEOHtex)
   methanol [extracellular] <=> methanol [periplasm]

204. Methanol Diffusion, periplasmatic (MEOHt2pp)
   methanol [periplasm] <=> methanol [cytoplasm]

205. L-methionyl-L-alanine diffusion extracellular to periplasm (METALAtex)
   L-methionyl-L-alanine [extracellular] <=> L-methionyl-L-alanine [periplasm]

206. L-methionyl-L-alanine transport via ABC system, periplasmatic (METALAabcpp)
   ATP [cytoplasm] + H2O [cytoplasm] + L-methionyl-L-alanine [periplasm] => ADP [cytoplasm] + H+ [cytoplasm] + L-methionyl-L-alanine [cytoplasm] + phosphate [cytoplasm]

207. L-methionine-R-sulfoxide diffusion extracellular to periplasm (METSOX_R_Ltex)
   L-methionine-R-sulfoxide [extracellular] <=> L-methionine-R-sulfoxide [periplasm]

208. L-methionine R-oxide transport via ABC system, periplasmatic (METSOX2abcpp)
   ATP [cytoplasm] + H2O [cytoplasm] + L-methionine-R-sulfoxide [periplasm] => ADP [cytoplasm] + H+ [cytoplasm] + L-methionine-R-sulfoxide [cytoplasm] + phosphate [cytoplasm]

209. L-Methionine Sulfoxide diffusion extracellular to periplasm (METSOX_S_Ltex)
   L-Methionine Sulfoxide [extracellular] <=> L-Methionine Sulfoxide [periplasm]

210. L-methionine S-oxide transport via ABC system, periplasmatic (METSOX1abcpp)
   ATP [cytoplasm] + H2O [cytoplasm] + L-Methionine Sulfoxide [periplasm] => ADP [cytoplasm] + H+ [cytoplasm] + L-Methionine Sulfoxide [cytoplasm] + phosphate [cytoplasm]

211. D-Methionine diffusion extracellular to periplasm (MET_Dtex)
   D-Methionine [extracellular] <=> D-Methionine [periplasm]

212. D-methionine transport via ABC system, periplasmatic (METDabcpp)
   ATP [cytoplasm] + H2O [cytoplasm] + D-Methionine [periplasm] => ADP [cytoplasm] + H+ [cytoplasm] + D-Methionine [cytoplasm] + phosphate [cytoplasm]

213. L-methionine diffusion extracellular to periplasm (MET_Ltex)
   L-methionine [extracellular] <=> L-methionine [periplasm]

214. L-methionine transport via ABC system, periplasmatic (METabcpp)
   ATP [cytoplasm] + H2O [cytoplasm] + L-methionine [periplasm] => ADP [cytoplasm] + H+ [cytoplasm] + L-methionine [cytoplasm] + phosphate [cytoplasm]

215. magnesium diffusion extracellular to periplasm (MG2tex)
   magnesium [extracellular] <=> magnesium [periplasm]

216. magnesium transport via ABC system, periplasmatic (MG2abcpp)
   ATP [cytoplasm] + H2O [cytoplasm] + magnesium [periplasm] => ADP [cytoplasm] + H+ [cytoplasm] + magnesium [cytoplasm] + phosphate [cytoplasm]

217. magnesium transport in/out via permease (no H+), periplasmatic (MGt5pp)
   magnesium [cytoplasm] <=> magnesium [periplasm]

218. Menaquinone Secretion/ Uptake (Menaquinone 8), periplasmatic (MK8tpp)
   Menaquinone 8 [cytoplasm] <=> Menaquinone 8 [periplasm]

219. Menaquinone 8 diffusion extracellular to periplasm (MQN8tex)
   Menaquinone 8 [extracellular] <=> Menaquinone 8 [periplasm]

220. Mn2+ diffusion extracellular to periplasm (MN2tex)
   Mn2+ [extracellular] <=> Mn2+ [periplasm]

221. manganese transport via ABC system, periplasmatic (MNabcpp)
   ATP [cytoplasm] + H2O [cytoplasm] + Mn2+ [periplasm] => ADP [cytoplasm] + H+ [cytoplasm] + Mn2+ [cytoplasm] + phosphate [cytoplasm]

222. D-Mannitol diffusion extracellular to periplasm (MNLtex)
   D-Mannitol [extracellular] <=> D-Mannitol [periplasm]

223. mannitol transport via PEP:Pyr PTS, periplasmatic (MNLptspp)
   D-Mannitol [periplasm] + Phosphoenolpyruvate [cytoplasm] => D-Mannitol 1-phosphate [cytoplasm] + Pyruvate [cytoplasm]

224. Nitrous oxide diffusion extracellular to periplasm (N2Otex)
   Nitrous oxide [extracellular] <=> Nitrous oxide [periplasm]

225. Sodium diffusion extracellular to periplasm (NA1tex)
   Sodium [extracellular] <=> Sodium [periplasm]

226. sodium transport out via proton antiport, periplasmatic (NAt3pp)
   H+ [periplasm] + Sodium [cytoplasm] => H+ [cytoplasm] + Sodium [periplasm]

227. Nitrosochloramphenicol diffusion extracellular to periplasm (NCHLPHNCLtex)
   Nitrosochloramphenicol [extracellular] <=> Nitrosochloramphenicol [periplasm]

228. Nitrosochloramphenicol transport, reversible, hypothetical reaction, periplasmatic (tNCAPpp)
   Nitrosochloramphenicol [periplasm] <=> Nitrosochloramphenicol [cytoplasm]

229. Transport of Ammonium ion, periplasmatic (NH4tbpp)
   Ammonium [periplasm] <=> Ammonium [cytoplasm]

230. Ammonium diffusion extracellular to periplasm (NH4tex)
   Ammonium [extracellular] <=> Ammonium [periplasm]

231. NMN diffusion extracellular to periplasm (NMNtex)
   NMN [extracellular] <=> NMN [periplasm]

232. NMN permease, periplasmatic (NMNPpp)
   NMN [periplasm] => NMN [cytoplasm]

233. Nitrite diffusion extracellular to periplasm (NO2tex)
   Nitrite [extracellular] <=> Nitrite [periplasm]

234. Nitrate diffusion extracellular to periplasm (NO3tex)
   Nitrate [extracellular] <=> Nitrate [periplasm]

235. Nitric oxide diffusion extracellular to periplasm (NOtex)
   Nitric oxide [extracellular] <=> Nitric oxide [periplasm]

236. Nitrazepam, Benzalin, Neozepam diffusion extracellular to periplasm (NZPtex)
   Nitrazepam, Benzalin, Neozepam [extracellular] <=> Nitrazepam, Benzalin, Neozepam [periplasm]

237. Nitrazepam transport, reversible, hypothetical reaction, periplasmatic (tNZPpp)
   Nitrazepam, Benzalin, Neozepam [periplasm] <=> Nitrazepam, Benzalin, Neozepam [cytoplasm]

238. O2 transport in via diffusion, periplasmatic (O2t5ipp)
   O2 [periplasm] => O2 [cytoplasm]

239. O2 diffusion extracellular to periplasm (O2tex)
   O2 [extracellular] <=> O2 [periplasm]

240. octadecanoate (n-C18:0) diffusion extracellular to periplasm (OCDCAtex)
   octadecanoate (n-C18:0) [extracellular] <=> octadecanoate (n-C18:0) [periplasm]

241. Octadecanoate transport via proton symport, periplasmatic (OCDCAt2pp)
   H+ [periplasm] + octadecanoate (n-C18:0) [periplasm] => H+ [cytoplasm] + octadecanoate (n-C18:0) [cytoplasm]

242. Protoheme diffusion extracellular to periplasm (PHEMEtex)
   Protoheme [extracellular] <=> Protoheme [periplasm]

243. Heme transport via ABC system, periplasmatic (HEMEtipp)
   ATP [cytoplasm] + H2O [cytoplasm] + Protoheme [periplasm] => ADP [cytoplasm] + H+ [cytoplasm] + Protoheme [cytoplasm] + phosphate [cytoplasm]

244. L-phenylalanine diffusion extracellular to periplasm (PHE_Ltex)
   L-phenylalanine [extracellular] <=> L-phenylalanine [periplasm]

245. Pimelate diffusion extracellular to periplasm (PIMEtex)
   Pimelate [extracellular] <=> Pimelate [periplasm]

246. pimelate transport via diffusion, reversible, periplasmatic (PIMEtrpp)
   Pimelate [periplasm] <=> Pimelate [cytoplasm]

247. Transport of Orthophosphate, periplasmatic (PIt6bpp)
   H+ [periplasm] + phosphate [periplasm] <=> H+ [cytoplasm] + phosphate [cytoplasm]

248. hydrogenphosphate diffusion extracellular to periplasm (PItex)
   phosphate [extracellular] <=> phosphate [periplasm]

249. (R)-Pantothenate diffusion extracellular to periplasm (PNTO_Rtex)
   (R)-Pantothenate [extracellular] <=> (R)-Pantothenate [periplasm]

250. Pantothenate sodium symporter, periplasmatic (PNTOt4pp)
   Sodium [periplasm] + (R)-Pantothenate [periplasm] => Sodium [cytoplasm] + (R)-Pantothenate [cytoplasm]

251. Diphosphate exporter, periplasmatic (PPItepp)
   Diphosphate [cytoplasm] => Diphosphate [periplasm]

252. Diphosphate diffusion extracellular to periplasm (PPItex)
   Diphosphate [extracellular] <=> Diphosphate [periplasm]

253. Phenylpropanoate diffusion extracellular to periplasm (PPPNtex)
   Phenylpropanoate [extracellular] <=> Phenylpropanoate [periplasm]

254. 3-phenylpropionate transport via proton symport, reversible, periplasmatic (PPPNt2rpp)
   H+ [periplasm] + Phenylpropanoate [periplasm] <=> H+ [cytoplasm] + Phenylpropanoate [cytoplasm]

255. L-proline diffusion extracellular to periplasm (PRO_Ltex)
   L-proline [extracellular] <=> L-proline [periplasm]

256. proline transporter, periplasmatic (PROt4rpp)
   Sodium [periplasm] + L-proline [periplasm] <=> Sodium [cytoplasm] + L-proline [cytoplasm]

257. Putrescine diffusion extracellular to periplasm (PTRCtex)
   Putrescine [extracellular] <=> Putrescine [periplasm]

258. Putrescine-ABC transport, periplasmatic (PTRCabcpp), EC 3.6.3.31
   ATP [cytoplasm] + H2O [cytoplasm] + Putrescine [periplasm] => ADP [cytoplasm] + H+ [cytoplasm] + phosphate [cytoplasm] + Putrescine [cytoplasm]

259. putrescine transport in via proton symport, periplasmatic (PTRCt2pp)
   H+ [periplasm] + Putrescine [periplasm] => H+ [cytoplasm] + Putrescine [cytoplasm]

260. Pyridoxine diffusion extracellular to periplasm (PYDXNtex)
   Pyridoxine [extracellular] <=> Pyridoxine [periplasm]

261. Pyridoxine transport via ECF transporter, periplasmatic (PYDXNabcpp)
   ATP [cytoplasm] + H2O [cytoplasm] + Pyridoxine [periplasm] => ADP [cytoplasm] + H+ [cytoplasm] + phosphate [cytoplasm] + Pyridoxine [cytoplasm]

262. Salicin diffusion extracellular to periplasm (SALCNtex)
   Salicin [extracellular] <=> Salicin [periplasm]

263. salicin transport via PEP:Pyr PTS, periplasmatic (SALCptspp)
   Phosphoenolpyruvate [cytoplasm] + Salicin [periplasm] => Pyruvate [cytoplasm] + Salicin 6-phosphate [cytoplasm]

264. D-glucitol diffusion extracellular to periplasm (SBT_Dtex)
   D-glucitol [extracellular] <=> D-glucitol [periplasm]

265. D sorbitol transport via PEPPyr PTS, periplasmatic (SBTptspp)
   Phosphoenolpyruvate [cytoplasm] + D-glucitol [periplasm] => Pyruvate [cytoplasm] + D-Sorbitol 6-phosphate [cytoplasm]

266. L-serine diffusion extracellular to periplasm (SER_Ltex)
   L-serine [extracellular] <=> L-serine [periplasm]

267. Major Facilitator (Mfs) Tcdb:2.A.18.8.1, periplasmatic (r2471pp)
   H+ [periplasm] + L-serine [periplasm] => H+ [cytoplasm] + L-serine [cytoplasm]

268. Major Facilitator (Mfs) Tcdb:2.A.1.44.1, periplasmatic (r2526pp)
   L-serine [periplasm] <=> L-serine [cytoplasm]

269. Siroheme diffusion extracellular to periplasm (SHEMEtex)
   Siroheme [extracellular] <=> Siroheme [periplasm]

270. Siroheme transport via ABC system, periplasmatic (SHEMEabcpp)
   ATP [cytoplasm] + H2O [cytoplasm] + Siroheme [periplasm] => ADP [cytoplasm] + H+ [cytoplasm] + phosphate [cytoplasm] + Siroheme [cytoplasm]

271. sulfate diffusion extracellular to periplasm (SO4tex)
   sulfate [extracellular] <=> sulfate [periplasm]

272. sulfate transport in via proton symport, periplasmatic (SO4t2pp)
   H+ [periplasm] + sulfate [periplasm] <=> H+ [cytoplasm] + sulfate [cytoplasm]

273. sulfate transport via ABC system, periplasmatic (SULabcpp), EC 3.6.3.25
   ATP [cytoplasm] + H2O [cytoplasm] + sulfate [periplasm] => ADP [cytoplasm] + H+ [cytoplasm] + phosphate [cytoplasm] + sulfate [cytoplasm]

274. Spermidine diffusion extracellular to periplasm (SPMDtex)
   Spermidine [extracellular] <=> Spermidine [periplasm]

275. spermidine transport via ABC system, periplasmatic (SPMDabcpp), EC 3.6.3.31
   ATP [cytoplasm] + H2O [cytoplasm] + Spermidine [periplasm] => ADP [cytoplasm] + H+ [cytoplasm] + phosphate [cytoplasm] + Spermidine [cytoplasm]

276. Succinate diffusion extracellular to periplasm (SUCCtex)
   Succinate [extracellular] <=> Succinate [periplasm]

277. Succintate transport via proton symport (3 H), periplasmatic (SUCCt2_3pp)
   3 H+ [periplasm] + Succinate [periplasm] => 3 H+ [cytoplasm] + Succinate [cytoplasm]

278. succinate transport via proton symport, periplasmatic (SUCCt2rpp)
   H+ [periplasm] + Succinate [periplasm] <=> H+ [cytoplasm] + Succinate [cytoplasm]

279. Sucrose diffusion extracellular to periplasm (SUCRtex)
   Sucrose [extracellular] <=> Sucrose [periplasm]

280. sucrose transport via PEP:Pyr PTS, periplasmatic (SUCptspp)
   Phosphoenolpyruvate [cytoplasm] + Sucrose [periplasm] => Pyruvate [cytoplasm] + Sucrose 6-phosphate [cytoplasm]

281. Taurine diffusion extracellular to periplasm (TAURtex)
   Taurine [extracellular] <=> Taurine [periplasm]

282. taurine transport via ABC system, periplasmatic (TAURabcpp), EC 3.6.3.36
   ATP [cytoplasm] + H2O [cytoplasm] + Taurine [periplasm] => ADP [cytoplasm] + H+ [cytoplasm] + phosphate [cytoplasm] + Taurine [cytoplasm]

283. Taurocholate diffusion extracellular to periplasm (TCHOLAtex)
   taurocholate [extracellular] <=> taurocholate [periplasm]

284. taurochenodeoxycholate diffusion extracellular to periplasm (TDCHOLAtex)
   taurochenodeoxycholate [extracellular] <=> taurochenodeoxycholate [periplasm]

285. Taurodeoxycholic acid diffusion extracellular to periplasm (TDECHOLAtex)
   Taurodeoxycholic acid [extracellular] <=> Taurodeoxycholic acid [periplasm]

286. Thiamin diffusion extracellular to periplasm (THMtex)
   Thiamin [extracellular] <=> Thiamin [periplasm]

287. thiamine transport via ABC system, periplasmatic (THMabcpp)
   ATP [cytoplasm] + H2O [cytoplasm] + Thiamin [periplasm] => ADP [cytoplasm] + H+ [cytoplasm] + phosphate [cytoplasm] + Thiamin [cytoplasm]

288. Thymidine diffusion extracellular to periplasm (THYMDtex)
   Thymidine [extracellular] <=> Thymidine [periplasm]

289. Thymidine Transport in via Proton Symport Reversible, periplasmatic (THMDt2rpp)
   H+ [periplasm] + Thymidine [periplasm] <=> H+ [cytoplasm] + Thymidine [cytoplasm]

290. Trimethylamine N-oxide diffusion extracellular to periplasm (TMAOtex)
   Trimethylamine N-oxide [extracellular] <=> Trimethylamine N-oxide [periplasm]

291. trimethylamine diffusion extracellular to periplasm (TMAtex)
   trimethylamine [extracellular] <=> trimethylamine [periplasm]

292. Trehalose diffusion extracellular to periplasm (TREtex)
   Trehalose [extracellular] <=> Trehalose [periplasm]

293. trehalose transport via PEP:Pyr PTS, periplasmatic (TREptspp), EC 2.7.1.69
   Phosphoenolpyruvate [cytoplasm] + Trehalose [periplasm] => Pyruvate [cytoplasm] + alpha,alpha-Trehalose 6-phosphate [cytoplasm]

294. L-tryptophan diffusion extracellular to periplasm (TRP_Ltex)
   L-tryptophan [extracellular] <=> L-tryptophan [periplasm]

295. thiosulfate(2-) diffusion extracellular to periplasm (TSULtex)
   thiosulfate(2-) [extracellular] <=> thiosulfate(2-) [periplasm]

296. thiosulfate transport via ABC system, periplasmatic (TSULabcpp), EC 3.6.3.25
   ATP [cytoplasm] + H2O [cytoplasm] + thiosulfate(2-) [periplasm] => ADP [cytoplasm] + H+ [cytoplasm] + phosphate [cytoplasm] + thiosulfate(2-) [cytoplasm]

297. tetradecanoate (n-C14:0) diffusion extracellular to periplasm (TTDCAtex)
   tetradecanoate (n-C14:0) [extracellular] <=> tetradecanoate (n-C14:0) [periplasm]

298. Tetradecanoate transport via proton symport, periplasmatic (TTDCAt2pp)
   H+ [periplasm] + tetradecanoate (n-C14:0) [periplasm] => H+ [cytoplasm] + tetradecanoate (n-C14:0) [cytoplasm]

299. L-tyrosine diffusion extracellular to periplasm (TYR_Ltex)
   L-tyrosine [extracellular] <=> L-tyrosine [periplasm]

300. L-tyrosine reversible transport via proton symport, periplasmatic (TYRt2rpp)
   H+ [periplasm] + L-tyrosine [periplasm] <=> H+ [cytoplasm] + L-tyrosine [cytoplasm]

301. uracil diffusion extracellular to periplasm (URAtex)
   uracil [extracellular] <=> uracil [periplasm]

302. uracil transport in via proton symport, periplasmatic (URAt2pp)
   H+ [periplasm] + uracil [periplasm] => H+ [cytoplasm] + uracil [cytoplasm]

303. Uridine diffusion extracellular to periplasm (URItex)
   Uridine [extracellular] <=> Uridine [periplasm]

304. Uridine Transport in via Proton Symport Reversible, periplasmatic (URIt2rpp)
   H+ [periplasm] + Uridine [periplasm] <=> H+ [cytoplasm] + Uridine [cytoplasm]

305. L-valine diffusion extracellular to periplasm (VAL_Ltex)
   L-valine [extracellular] <=> L-valine [periplasm]

306. L-valine reversible transport via proton symport, periplasmatic (VALt2rpp)
   H+ [periplasm] + L-valine [periplasm] <=> H+ [cytoplasm] + L-valine [cytoplasm]

307. L-Valine Transport in via Sodium Symport, periplasmatic (VALt4pp)
   Sodium [periplasm] + L-valine [periplasm] => Sodium [cytoplasm] + L-valine [cytoplasm]

308. Xanthine diffusion extracellular to periplasm (XANtex)
   Xanthine [extracellular] <=> Xanthine [periplasm]

309. xanthine transport in via proton symport, periplasmatic (XANt2pp)
   H+ [periplasm] + Xanthine [periplasm] => H+ [cytoplasm] + Xanthine [cytoplasm]